Cardiolipin Biosynthesis CL(18:2(9Z,12Z)/20:1(11Z)/20:4(8Z,11Z,14Z,17Z)/22:1(13Z)) (SMP0099811, PW100834)

Organism: Drosophila melanogaster
Category: Metabolite Pathway / Metabolic

Description
Cardiolipin (CL) is an important component of the inner mitochondrial membrane where it constitutes about 20% of the total lipid composition. It is essential for the optimal function of numerous enzymes that are involved in mitochondrial energy metabolism (Wikipedia). Cardiolipin biosynthesis occurs mainly in the mitochondria, but there also exists an alternative synthesis route for CDP-diacylglycerol that takes place in the endoplasmic reticulum. This second route may supplement this pathway. All membrane-localized enzymes are coloured dark green in the image. First, dihydroxyacetone phosphate (or glycerone phosphate) from glycolysis is used by the cytosolic enzyme glycerol-3-phosphate dehydrogenase [NAD(+)] to synthesize sn-glycerol 3-phosphate. Second, the mitochondrial outer membrane enzyme glycerol-3-phosphate acyltransferase esterifies an acyl-group to the sn-1 position of sn-glycerol 3-phosphate to form 1-acyl-sn-glycerol 3-phosphate (lysophosphatidic acid or LPA). Third, the enzyme 1-acyl-sn-glycerol-3-phosphate acyltransferase converts LPA into phosphatidic acid (PA or 1,2-diacyl-sn-glycerol 3-phosphate) by esterifying an acyl-group to the sn-2 position of the glycerol backbone. PA is then transferred to the inner mitochondrial membrane to continue cardiolipin synthesis. Fourth, magnesium-dependent phosphatidate cytidylyltransferase catalyzes the conversion of PA into CDP-diacylglycerol. Fifth, CDP-diacylglycerol--glycerol-3-phosphate 3-phosphatidyltransferase synthesizes phosphatidylglycerophosphate (PGP). Sixth, phosphatidylglycerophosphatase and protein-tyrosine phosphatase dephosphorylates PGP to form phosphatidylglycerol (PG). Last, cardiolipin synthase catalyzes the synthesis of cardiolipin by transferring a phosphatidyl group from a second CDP-diacylglycerol to PG. It requires a divalent metal cation cofactor.

Proteins
Phosphatidate cytidylyltransferase (CdsA-RA, B6IDT4); BcDNA.GH07066 (mino, Q9Y137); 1-acyl-sn-glycerol-3-phosphate acyltransferase (Agpat1, Q9VYJ4); Glycerol-3-phosphate dehydrogenase [NAD(+)], cytoplasmic (Gpdh, Q9VML0); CDP-diacylglycerol--glycerol-3-phosphate 3-phosphatidyltransferase (PL D, Q9VE36); Phosphatidylglycerophosphatase and protein-tyrosine phosphatase 1 (PTPMT1, Q9VCI6); Probable cardiolipin synthase (CMP-forming) (CLS, Q9VBN4)

Metabolites
CDP-DG(18:2(9Z,12Z)/20:1(11Z)); CDP-DG(20:4(8Z,11Z,14Z,17Z)/22:1(13Z)); CL(18:2(9Z,12Z)/20:1(11Z)/20:4(8Z,11Z,14Z,17Z)/22:1(13Z)); Coenzyme A; Cytidine monophosphate; Cytidine triphosphate; Dihydroxyacetone phosphate; Glycerol 3-phosphate; Gondoyl-CoA; Hydrogen Ion; LPA(18:2(9Z,12Z)/0:0); Linoleoyl-CoA; NAD; NADH; PA(18:2(9Z,12Z)/20:1(11Z)); PG(18:2(9Z,12Z)/20:1(11Z)); PGP(18:2(9Z,12Z)/20:1(11Z)); Phosphate; Pyrophosphate; Water

Reactions
1. NADH + Dihydroxyacetone phosphate + Hydrogen Ion => NAD + Glycerol 3-phosphate; catalyst: Glycerol-3-phosphate dehydrogenase [NAD(+)], cytoplasmic (Gpdh)
2. Linoleoyl-CoA + Glycerol 3-phosphate => Coenzyme A + LPA(18:2(9Z,12Z)/0:0); catalyst: BcDNA.GH07066 (mino)
3. Gondoyl-CoA + LPA(18:2(9Z,12Z)/0:0) => Coenzyme A + PA(18:2(9Z,12Z)/20:1(11Z)); catalyst: 1-acyl-sn-glycerol-3-phosphate acyltransferase (Agpat1)
4. Transport: PA(18:2(9Z,12Z)/20:1(11Z)) [Mitochondrial Outer Membrane] => PA(18:2(9Z,12Z)/20:1(11Z)) [Mitochondrial Inner Membrane]
5. Cytidine triphosphate + PA(18:2(9Z,12Z)/20:1(11Z)) => CDP-DG(18:2(9Z,12Z)/20:1(11Z)) + Pyrophosphate; catalyst: Phosphatidate cytidylyltransferase (CdsA-RA); EC 2.7.7.41
6. CDP-DG(18:2(9Z,12Z)/20:1(11Z)) + Glycerol 3-phosphate => Cytidine monophosphate + PGP(18:2(9Z,12Z)/20:1(11Z)); catalyst: CDP-diacylglycerol--glycerol-3-phosphate 3-phosphatidyltransferase (PL D); EC 2.7.8.5
7. PGP(18:2(9Z,12Z)/20:1(11Z)) + Water => PG(18:2(9Z,12Z)/20:1(11Z)) + Phosphate; catalyst: Phosphatidylglycerophosphatase and protein-tyrosine phosphatase 1 (PTPMT1)
8. PG(18:2(9Z,12Z)/20:1(11Z)) + CDP-DG(20:4(8Z,11Z,14Z,17Z)/22:1(13Z)) => Cytidine monophosphate + CL(18:2(9Z,12Z)/20:1(11Z)/20:4(8Z,11Z,14Z,17Z)/22:1(13Z)); catalyst: Probable cardiolipin synthase (CMP-forming) (CLS)

Linked pathways
Glycolysis via Dihydroxyacetone phosphate

References
PMID 21676256, PMID 22409430, PMID 21985965, PMID 10731132, PMID 12537568, PMID 12537572